Lactobacillus coryniformis subsp. coryniformis KCTC 3167 = DSM 20001 (Tjmoutinho/Lactobacillus): Glycolysis / Gluconeogenesis
Organism: Loigolactobacillus coryniformis subsp. coryniformis KCTC 3167 = DSM 20001
21 reactions and 34 genes.
The model file names no subsystems; reactions are grouped by the subsystem or pathway that their identifiers have in BiGG, VMH, KEGG or MetaCyc, so a group may be only a fragment of its pathway.

1. ATP:oxaloacetate carboxy-lyase (transphosphorylating;phosphoenolpyruvate-forming), EC 4.1.1.49
   ATP + Oxaloacetate → ADP + CO2 + Phosphoenolpyruvate  (cytosol)
   Genes: 913848_._7_._peg_._1458

2. ITP:oxaloacetate carboxy-lyase (adding ITP; phosphoenolpyruvate-forming), EC 4.1.1.32
   Oxaloacetate + ITP ⇌ CO2 + Phosphoenolpyruvate + IDP  (cytosol)
   Genes: 913848_._7_._peg_._1715

3. ATP:pyruvate 2-O-phosphotransferase, EC 2.7.1.40
   ATP + Pyruvate ⇌ ADP + Phosphoenolpyruvate + H+  (cytosol)
   Genes: 913848_._7_._peg_._1504

4. 2-phospho-D-glycerate hydro-lyase (phosphoenolpyruvate-forming), EC 4.2.1.11
   2-Phospho-D-glycerate ⇌ H2O + Phosphoenolpyruvate  (cytosol)
   Genes: 913848_._7_._peg_._2088

5. Salicin 6-phosphate glucohydrolase, EC 3.2.1.86
   H2O + Salicin-6P → beta-D-Glucose 6-phosphate + Saligenin  (cytosol)
   Genes: (913848_._7_._peg_._1647 or 913848_._7_._peg_._1671 or 913848_._7_._peg_._2288 or 913848_._7_._peg_._2698 or 913848_._7_._peg_._716) or (913848_._7_._peg_._1647 or 913848_._7_._peg_._1671 or 913848_._7_._peg_._2288 or 913848_._7_._peg_._2698 or 913848_._7_._peg_._716)

6. beta-D-Glucose 6-phosphate ketol-isomerase, EC 5.3.1.9
   beta-D-Glucose 6-phosphate ⇌ D-fructose-6-phosphate  (cytosol)
   Genes: 913848_._7_._peg_._2009 or 913848_._7_._peg_._808

7. ATP:beta-D-glucose 6-phosphotransferase, EC 2.7.1.1, 2.7.1.2
   ATP + beta-D-Glucose ⇌ ADP + H+ + beta-D-Glucose 6-phosphate  (cytosol)
   Genes: 913848_._7_._peg_._1743

8. alpha-D-Glucose 6-phosphate ketol-isomerase, EC 5.1.3.15, 5.3.1.9
   D-glucose-6-phosphate ⇌ beta-D-Glucose 6-phosphate  (cytosol)
   Genes: 913848_._7_._peg_._2009 or 913848_._7_._peg_._808

9. D-Glyceraldehyde-3-phosphate:NAD+ oxidoreductase(phosphorylating), EC 1.2.1.12, 1.2.1.59
   NAD + Phosphate + Glyceraldehyde3-phosphate ⇌ NADH + H+ + 1,3-Bisphospho-D-glycerate  (cytosol)
   Genes: 913848_._7_._peg_._2138

10. ATP:3-phospho-D-glycerate 1-phosphotransferase, EC 2.7.2.3
   ATP + 3-Phosphoglycerate ⇌ ADP + 1,3-Bisphospho-D-glycerate  (cytosol)
   Genes: 913848_._7_._peg_._2137

11. 3-phospho-D-glycerate 1,2-phosphomutase, EC 5.4.2.1, 5.4.2.4
   H+ + 1,3-Bisphospho-D-glycerate ⇌ DPG  (cytosol)
   Genes: 913848_._7_._peg_._2155

12. GTP:oxaloacetate carboxy-lyase (adding GTP;phosphoenolpyruvate-forming), EC 4.1.1.32
   Oxaloacetate + GTP → CO2 + GDP + Phosphoenolpyruvate  (cytosol)
   Genes: 913848_._7_._peg_._1715

13. (S)-Lactate:NAD+ oxidoreductase, EC 1.1.1.27
   NAD + L-Lactate ⇌ NADH + Pyruvate + H+  (cytosol)
   Genes: (913848_._7_._peg_._2211 or 913848_._7_._peg_._2546 or 913848_._7_._peg_._2725 or 913848_._7_._peg_._621) or (913848_._7_._peg_._2211 or 913848_._7_._peg_._2546 or 913848_._7_._peg_._2725 or 913848_._7_._peg_._621)

14. pyruvate:thiamin diphosphate acetaldehydetransferase (decarboxylating), EC 1.2.4.1, 2.2.1.6, 4.1.1.1
   Pyruvate + TPP + H+ → CO2 + 2-Hydroxyethyl-ThPP  (cytosol)
   Genes: (913848_._7_._peg_._2718 and 913848_._7_._peg_._2719) or 913848_._7_._peg_._2062

15. D-glyceraldehyde-3-phosphate aldose-ketose-isomerase, EC 5.3.1.1
   Glyceraldehyde3-phosphate ⇌ Glycerone-phosphate  (cytosol)
   Genes: 913848_._7_._peg_._2136

16. D-Glucose-1-phosphate:D-glucose-1-phosphate 6-phosphotransferase, EC 2.7.1.41
   2 H+ + 2 Glucose-1-phosphate ⇌ D-Glucose + alpha-D-glucose-1,6-biphosphate  (cytosol)
   Genes: 913848_._7_._peg_._2387

17. D-glucose 1-epimerase, EC 5.1.3.3
   D-Glucose ⇌ beta-D-Glucose  (cytosol)
   Genes: 913848_._7_._peg_._2576

18. Arbutin 6-phosphate glucohydrolase, EC 3.2.1.86
   H2O + Arbutin-6P → Quinol + beta-D-Glucose 6-phosphate  (cytosol)
   Genes: (913848_._7_._peg_._1647 or 913848_._7_._peg_._1671 or 913848_._7_._peg_._2288 or 913848_._7_._peg_._2698 or 913848_._7_._peg_._716) or (913848_._7_._peg_._1647 or 913848_._7_._peg_._1671 or 913848_._7_._peg_._2288 or 913848_._7_._peg_._2698 or 913848_._7_._peg_._716)

19. 2-Phospho-D-glycerate 2,3-phosphomutase, EC 5.4.2.1, 5.4.2.11, 5.4.2.12
   2-Phospho-D-glycerate ⇌ 3-Phosphoglycerate  (cytosol)
   Genes: 913848_._7_._peg_._1077 or 913848_._7_._peg_._2232 or 913848_._7_._peg_._2248

20. Ethanol:NAD+ oxidoreductase, EC 1.1.1.1, 1.1.1.71
   NAD + Ethanol ⇌ NADH + H+ + Acetaldehyde  (cytosol)
   Genes: (913848_._7_._peg_._1963 or 913848_._7_._peg_._228 or 913848_._7_._peg_._2433 or 913848_._7_._peg_._2435 or 913848_._7_._peg_._959) or (913848_._7_._peg_._1963 or 913848_._7_._peg_._228 or 913848_._7_._peg_._2433 or 913848_._7_._peg_._2435 or 913848_._7_._peg_._959)

21. alpha-D-Glucose 1-phosphate 1,6-phosphomutase, EC 5.4.2.2, 5.4.2.5
   Glucose-1-phosphate ⇌ D-glucose-6-phosphate  (cytosol)
   Genes: 913848_._7_._peg_._2840